sucrose biosynthesis II in Roseburia intestinalis
Subsystem of Generated by homology with MetaCyc database (JunGeng/Microbiota-D3), a genome-scale metabolic model of Roseburia intestinalis. It holds 3 reactions and 5 genes.

- ATP + D-Glucose -> ADP + D-glucose-6-phosphate + H+ in the system. glucokinase;alpha-D-glucopyranose 6-kinase;ATP:D-glucose 6-phosphotransferase;hexokinase (EC 2.7.1.1, 2.7.1.2), encoded by WP_006856887.1 or WP_044998904.1. Rhea 17825; KEGG R01786, R00299.
- alpha-D-glucopyranose 1-phosphate <-> D-glucose-6-phosphate in the system. phosphoglucomutase;alpha-phosphoglucomutase (EC 5.4.2.2), encoded by WP_006855610.1 or WP_006856308.1. Rhea 23539; KEGG R00959.
- D-glucose-6-phosphate <-> beta-D-fructofuranose 6-phosphate in the system. phosphohexose isomerase;phosphoglucose isomerase;glucose-6-phosphate isomerase;Glucose-6-phosphate isomerase;glucose 6-phosphate isomerase (EC 5.3.1.9), encoded by WP_044999084.1. Rhea 11819; KEGG R00771.

Genes: WP_006856887.1, WP_044998904.1, WP_006855610.1, WP_006856308.1, WP_044999084.1